Cardiolipin Biosynthesis CL(10:0/10:0/i-12:0/24:0) (SMP0175678, PW177370)

Organism: Homo sapiens
Category: Metabolic

Summary:
Cardiolipin (CL) is an important component of the inner mitochondrial membrane where it constitutes about 20% of the total lipid composition. It is essential for the optimal function of numerous enzymes that are involved in mitochondrial energy metabolism (Wikipedia). Cardiolipin biosynthesis occurs mainly in the mitochondria, but there also exists an alternative synthesis route for CDP-diacylglycerol that takes place in the endoplasmic reticulum. This second route may supplement this pathway. All membrane-localized enzymes are coloured dark green in the image. First, dihydroxyacetone phosphate (or glycerone phosphate) from glycolysis is used by the cytosolic enzyme glycerol-3-phosphate dehydrogenase [NAD(+)] to synthesize sn-glycerol 3-phosphate. Second, the mitochondrial outer membrane enzyme glycerol-3-phosphate acyltransferase esterifies an acyl-group to the sn-1 position of sn-glycerol 3-phosphate to form 1-acyl-sn-glycerol 3-phosphate (lysophosphatidic acid or LPA). Third, the enzyme 1-acyl-sn-glycerol-3-phosphate acyltransferase converts LPA into phosphatidic acid (PA or 1,2-diacyl-sn-glycerol 3-phosphate) by esterifying an acyl-group to the sn-2 position of the glycerol backbone. PA is then transferred to the inner mitochondrial membrane to continue cardiolipin synthesis. Fourth, magnesium-dependent phosphatidate cytidylyltransferase catalyzes the conversion of PA into CDP-diacylglycerol. Fifth, CDP-diacylglycerol--glycerol-3-phosphate 3-phosphatidyltransferase synthesizes phosphatidylglycerophosphate (PGP). Sixth, phosphatidylglycerophosphatase and protein-tyrosine phosphatase dephosphorylates PGP to form phosphatidylglycerol (PG). Last, cardiolipin synthase catalyzes the synthesis of cardiolipin by transferring a phosphatidyl group from a second CDP-diacylglycerol to PG. It requires a divalent metal cation cofactor.

Reactions among these elements:
1. Dihydroxyacetone phosphate + NADH => Glycerol 3-phosphate + NAD; catalyst: Glycerol-3-phosphate dehydrogenase [NAD(+)], cytoplasmic (GPD1)
2. Decanoyl-CoA + Glycerol 3-phosphate => Coenzyme A + LysoPA(10:0/0:0); catalyst: Glycerol-3-phosphate acyltransferase (GPAM), glycerol-3-phosphate acyltransferase
3. LysoPA(10:0/0:0) + Decanoyl-CoA => Coenzyme A + PA(10:0/10:0); catalyst: 1-Acyl-sn-glycerol-3-phosphate acyltransferase epsilon

Proteins:
Glycerol-3-phosphate dehydrogenase [NAD(+)], cytoplasmic (GPD1, P21695); 1-Acyl-sn-glycerol-3-phosphate acyltransferase epsilon (AGPAT5, Q9NUQ2); Phosphatidate cytidylyltransferase 2 (CDS2, O95674); CDP-diacylglycerol--glycerol-3-phosphate 3-phosphatidyltransferase, mitochondrial (PGS1, Q32NB8); Phosphatidylglycerophosphatase and protein-tyrosine phosphatase 1 (PTPMT1, Q8WUK0); Cardiolipin synthase (CRLS1, Q9UJA2); Glycerol-3-phosphate acyltransferase

Genes in the diagram:
GPAM

Metabolites:
CDP-DG(10:0/10:0); Coenzyme A; Cytidine monophosphate; Cytidine triphosphate; Decanoyl-CoA; Dihydroxyacetone phosphate; Glycerol 3-phosphate; Hydrogen Ion; LysoPA(10:0/0:0); NAD; NADH; PA(10:0/10:0); PG(16:0/16:0); PGP(10:0/10:0); Phosphate; Pyrophosphate; Water

References:
PMID 16678169, PMID 21173190, PMID 22409430, PMID 18238778, PMID 16460752, PMID 24549054, PMID 7772607, PMID 14702039, PMID 17974005